One subsystem of Skeletal Muscle ['T1(81436)'] (ACabbia/tissueModels-distance), a genome-scale metabolic model of an organism or community that the file does not name: 23 reactions and 44 genes.
The model file names no subsystems; reactions are grouped by the subsystem or pathway that their identifiers have in BiGG, VMH, KEGG or MetaCyc, so a group may be only a fragment of its pathway.

1. N-acetylglucosamine-6-phosphate deacetylase, EC 3.5.1.25
   N-acetyl-D-glucosamine 6-phosphate(2-) + H2O => acetate + D-glucosamine 6-phosphate  (cytoplasm)
   Genes: HGNC:24262

2. glucosamine-6-phosphate deaminase, EC 3.5.99.6
   D-glucosamine 6-phosphate + H2O => D-fructose 6-phosphate(2-) + ammonium  (cytoplasm)
   Genes: HGNC:21526 or HGNC:4417

3. mannose-6-phosphate isomerase, EC 5.3.1.8
   D-mannose 6-phosphate <=> D-fructose 6-phosphate(2-)  (cytoplasm)
   Genes: HGNC:7216

4. alcohol dehydrogenase (methanol), EC 1.1.1.244
   methanol + NAD(1-) <=> formaldehyde + H+ + NADH(2-)  (cytoplasm)
   Genes: HGNC:16354 or (HGNC:249 and HGNC:250) or (HGNC:249 and HGNC:251) or HGNC:249 or (HGNC:250 and HGNC:251) or HGNC:250 or HGNC:251 or HGNC:252 or HGNC:253 or HGNC:255 or HGNC:256 or HGNC:28697

5. N-acetyl-D-mannosamine kinase, EC 2.7.1.60
   aldehydo-N-acetyl-D-mannosamine + ATP(4-) => N-acetyl-D-mannosamine 6-phosphate(2-) + ADP(3-) + H+  (cytoplasm)
   Genes: HGNC:17174 or HGNC:23657

6. Deoxyribokinase, EC 2.7.1.15
   ATP(4-) + 2-deoxy-D-ribose => 2-deoxy-D-ribose 5-phosphate(2-) + ADP(3-) + H+  (cytoplasm)
   Genes: HGNC:30325

7. deoxyribose-phosphate aldolase, EC 4.1.2.4
   2-deoxy-D-ribose 5-phosphate(2-) => acetaldehyde + glyceraldehyde 3-phosphate(2-)  (cytoplasm)
   Genes: HGNC:24269

8. aldehyde dehydrogenase (acetaldehyde, NAD), EC 1.2.1.3, 1.2.1.5
   acetaldehyde + H2O + NAD(1-) => acetate + 2 H+ + NADH(2-)  (cytoplasm)
   Genes: HGNC:15472 or HGNC:402 or HGNC:403 or HGNC:405 or HGNC:407 or HGNC:409 or HGNC:410 or HGNC:411 or HGNC:412 or HGNC:877

9. aldehyde dehydrogenase (acetaldehyde, NADP), EC 1.2.1.-, 1.2.1.4, 1.2.1.5
   acetaldehyde + H2O + NADP(3-) => acetate + 2 H+ + NADPH(4-)  (cytoplasm)
   Genes: HGNC:15472 or HGNC:403 or HGNC:405 or HGNC:407 or HGNC:410 or HGNC:411 or HGNC:412

10. Hydroxypyruvate reductase (NADPH), EC 1.1.1, 1.1.1.79, 1.1.1.81
   H+ + 3-hydroxypyruvate + NADPH(4-) => D-glycerate + NADP(3-)  (cytoplasm)
   Genes: HGNC:4570

11. Propane-1,2-diol:NADP+ 1-oxidoreductase, EC 1.1.1
   H+ + (R)-lactaldehyde + NADPH(4-) => (R)-propane-1,2-diol + NADP(3-)  (cytoplasm)
   Genes: HGNC:380 or HGNC:381 or HGNC:389

12. glycerol kinase, EC 2.7.1.30
   ATP(4-) + glycerol => ADP(3-) + sn-glycerol 3-phosphate(2-) + H+  (cytoplasm)
   Genes: HGNC:4289 or HGNC:4291

13. hexokinase (D-mannose:ATP), EC 2.7.1.1, 2.7.1.7
   ATP(4-) + D-mannose => ADP(3-) + H+ + D-mannose 6-phosphate  (cytoplasm)
   Genes: HGNC:23302 or HGNC:4195 or HGNC:4922 or HGNC:4923 or HGNC:4925

14. phosphomannomutase, EC 5.4.2.8
   D-mannose 1-phosphate <=> D-mannose 6-phosphate  (cytoplasm)
   Genes: HGNC:8906 or HGNC:9114 or HGNC:9115

15. hexokinase (D-fructose:ATP), EC 2.7.1.1, 2.7.1.4
   ATP(4-) + D-fructose => ADP(3-) + D-fructose 6-phosphate(2-) + H+  (cytoplasm)
   Genes: HGNC:23302 or HGNC:4195 or HGNC:4922 or HGNC:4923 or HGNC:4925

16. lactaldehyde dehydrogenase, EC 1.2.1.22
   H2O + (S)-lactaldehyde + NAD(1-) => 2 H+ + (S)-lactate + NADH(2-)  (cytoplasm)
   Genes: HGNC:15472 or HGNC:402 or HGNC:403 or HGNC:405 or HGNC:409 or HGNC:410 or HGNC:411 or HGNC:412 or HGNC:877

17. phosphoglucomutase, EC 5.4.2.2, 5.4.2.5, 5.4.2.8
   alpha-D-glucose 1-phosphate(2-) <=> D-glucopyranose 6-phosphate(2-)  (cytoplasm)
   Genes: HGNC:8905 or HGNC:8906

18. phosphopentomutase, EC 5.4.2, 5.4.2.2, 5.4.2.7
   alpha-D-ribose 1-phosphate(2-) <=> alpha-D-ribofuranose 5-phosphate  (cytoplasm)
   Genes: HGNC:8905 or HGNC:8906

19. ribokinase, EC 2.7.1.15
   ATP(4-) + D-ribose => ADP(3-) + H+ + alpha-D-ribofuranose 5-phosphate  (cytoplasm)
   Genes: HGNC:30325

20. UDPglucose 4-epimerase, EC 5.1.3.2
   UDP-D-glucose(2-) <=> UDP-D-galactose(2-)  (cytoplasm)
   Genes: HGNC:4116

21. acetate-CoA ligase (ADP-forming), EC 6.2.1.13
   ATP(4-) + coenzyme A(4-) + propionate => ADP(3-) + phosphate + propionyl-CoA(4-)  (cytoplasm)
   Genes: HGNC:15814

22. 2-methylcitrate synthase, EC 2.3.3.5
   H2O + oxaloacetate(2-) + propionyl-CoA(4-) => 2-methylcitrate(3-) + coenzyme A(4-) + H+  (cytoplasm)

23. phenylacetate-CoA ligase, EC 6.2.1.30
   ATP(4-) + coenzyme A(4-) + phenylacetate => AMP(2-) + phenylacetyl-CoA(4-) + diphosphate(3-)  (cytoplasm)

Subsystem: Alternate Carbon Metabolism